A KEGG organism pathway
Organism: Pantoea ananatis LMG 5342 (Prokaryotes > Bacteria > Enterobacteria > Pantoea)
The steps and any description are KEGG's general ones. This genome's genes are matched to them by orthology.

[Reactions]
  L-Arginine <=> D-Arginine (R00567, EC 5.1.1.10). Catalysed by amino-acid racemase: ygeA (PANA5342_p10235).
  L-Alanine <=> D-Alanine (R00401, EC 5.1.1.1). Catalysed by alanine racemase: dadB (PANA5342_2051).
  D-Alanine => D-Alanyl-D-alanine. ATP + 2 D-Alanine <=> ADP + Orthophosphate + D-Alanyl-D-alanine (R01150, EC 6.3.2.4). Catalysed by D-alanine-D-alanine ligase: ddlA (PANA5342_0611), ddlB (PANA5342_3589).
  L-Glutamine <=> D-Glutamine (R00579, EC 5.1.1.10). Catalysed by amino-acid racemase: ygeA.
  D-Glutamine => D-Glutamate. D-Glutamine + H2O <=> D-Glutamate + Ammonia (R01579, EC 3.5.1.2). Catalysed by glutaminase: glsA (PANA5342_p10293).
  D-Glutamate => UDP-N-acetylmuramoyl-L-alanyl-D-glutamate. ATP + UDP-N-acetylmuramoyl-L-alanine + D-Glutamate <=> ADP + Orthophosphate + UDP-N-acetylmuramoyl-L-alanyl-D-glutamate (R02783, EC 6.3.2.9). Catalysed by UDP-N-acetylmuramoylalanine--D-glutamate ligase: murD (PANA5342_3593).
  D-Glutamate => N-Acetyl-D-glutamate. D-Glutamate + Acetyl-CoA <=> N-Acetyl-D-glutamate + CoA (R13096, EC 2.3.1.-). Catalysed by D-glutamate N-acetyltransferase: PANA5342_p10182.
  N-Acetyl-D-glutamate <=> N-Acetyl-L-glutamate (R13097, EC 5.1.1.25). Catalysed by L-Ala-D/L-Glu epimerase / N-acetyl-D-glutamate racemase: ycjG (PANA5342_2157), ycjG (PANA5342_p10183).
  L-Glutamate <=> D-Glutamate (R00260, EC 5.1.1.3). Catalysed by glutamate racemase: murI (PANA5342_0204).
  L-Serine <=> D-Serine (R00589, EC 5.1.1.10). Catalysed by amino-acid racemase: ygeA.
  D-Serine <=> Pyruvate. D-Serine <=> Pyruvate + Ammonia (R00221, EC 4.3.1.18). Catalysed by D-serine dehydratase: dsdA (PANA5342_0930).
  L-Ornithine <=> D-Ornithine (R00672, EC 5.1.1.10). Catalysed by amino-acid racemase: ygeA.
  D-Phenylalanine => Phenylpyruvate. D-Phenylalanine + H2O + Quinone <=> Phenylpyruvate + Ammonia + Hydroquinone (R01374, EC 1.4.5.1). Catalysed by D-amino-acid dehydrogenase: dadA1 (PANA5342_0279), dadA3 (PANA5342_2050).
  L-Cysteine <=> D-Cysteine (R00903, EC 5.1.1.10). Catalysed by amino-acid racemase: ygeA.
  D-Cysteine => Pyruvate. D-Cysteine + H2O <=> Hydrogen sulfide + Ammonia + Pyruvate (R01874, EC 4.4.1.15). Catalysed by D-cysteine desulfhydrase: dcyD (PANA5342_1841).
  LL-2,6-Diaminoheptanedioate <=> meso-2,6-Diaminoheptanedioate (R02735, EC 5.1.1.7). Catalysed by diaminopimelate epimerase: dapF (PANA5342_4262).
  meso-2,6-Diaminoheptanedioate => L-Lysine. meso-2,6-Diaminoheptanedioate <=> L-Lysine + CO2 (R00451, EC 4.1.1.20). Catalysed by diaminopimelate decarboxylase: lysA (PANA5342_0909).
  L-Lysine <=> D-Lysine (R00460, EC 5.1.1.10). Catalysed by amino-acid racemase: ygeA.

This pathway is D-Amino acid metabolism - Pantoea ananatis LMG 5342.
KEGG pathway plf00470
Class: Metabolism > Metabolism of other amino acids
